Glycine, serine and threonine metabolism in an organism or community that the file does not name
Subsystem of model_spneumoniaeR6 (BioSystemsUM/biomeneco), a genome-scale metabolic model of an organism or community that the file does not name. It holds 11 reactions and 15 genes.

1. ATP+L-Aspartate=>ADP+4-Phospho-L-aspartate, EC 2.7.2.4
   L-Aspartate + ATP → 4-Phospho-L-aspartate + ADP  (inlasmic)
   Genes: lysC [spr0374]

2. 4-Phospho-L-aspartate+NADPH+H+=>L-Aspartate4-semialdehyde+Orthophosphate+NADP+, EC 1.2.1.11
   H+ + 4-Phospho-L-aspartate + NADPH → NADP+ + L-Aspartate 4-semialdehyde + Orthophosphate  (inlasmic)
   Genes: asd [spr0918]

3. L-Aspartate4-semialdehyde+NADPH+H+=>L-Homoserine+NADP+, EC 1.1.1.3
   H+ + L-Aspartate 4-semialdehyde + NADPH → L-Homoserine + NADP+  (inlasmic)
   Genes: hom [spr1219]

4. ATP+L-Homoserine=>ADP+O-Phospho-L-homoserine, EC 2.7.1.39
   L-Homoserine + ATP → O-Phospho-L-homoserine + ADP  (inlasmic)
   Genes: thrB [spr1218]

5. O-Phospho-L-homoserine+H2O=>L-Threonine+Orthophosphate, EC 4.2.3.1
   H2O + O-Phospho-L-homoserine → Orthophosphate + L-Threonine  (inlasmic)
   Genes: thrC [spr1878]

6. L-Threonine=>2-Oxobutanoate+NH3, EC 4.3.1.19
   L-Threonine → NH3 + 2-Oxobutanoate  (inlasmic)
   Genes: ilvA [spr0406]

7. L-Aspartate4-semialdehyde+NADH+H+=>L-Homoserine+NAD+, EC 1.1.1.3
   NADH + H+ + L-Aspartate 4-semialdehyde → L-Homoserine + NAD+  (inlasmic)
   Genes: hom [spr1219]

8. 5,10-Methylenetetrahydrofolate+Glycine+H2O=>Tetrahydrofolate+L-Serine, EC 2.1.2.1
   H2O + 5,10-Methylenetetrahydrofolate + Glycine → Tetrahydrofolate + L-Serine  (inlasmic)
   Genes: glyA [spr0928]

9. L-Serine=>Pyruvate+NH3, EC 4.3.1.17, 4.3.1.19
   L-Serine → NH3 + Pyruvate  (inlasmic)
   Genes: spr0404 or spr0410 or sdaB [spr0095] or sdaA [spr0094] or ilvA [spr0406]

10. L-Serine+Indoleglycerolphosphate=>L-Tryptophan+D-Glyceraldehyde3-phosphate+H2O, EC 4.2.1.20
   Indoleglycerol phosphate + L-Serine → H2O + L-Tryptophan + D-Glyceraldehyde 3-phosphate  (inlasmic)
   Genes: (trpA [spr1631] and trpB [spr1632]) or trpB [spr1632]

11. 2-Phospho-D-glycerate<=>3-Phospho-D-glycerate, EC 5.4.2.1
   2-Phospho-D-glycerate ⇌ 3-Phospho-D-glycerate  (inlasmic)
   Genes: gpmB [spr0219] or gpmB [spr0887] or gpmA [spr1499]